Terpenoid backbone biosynthesis in Chlamydia trachomatis G/SotonG1
Subsystem of Path2Models BMID000000142274, a genome-scale metabolic model of Chlamydia trachomatis G/SotonG1. It holds 15 reactions and 18 genes.
The model assigns no subsystems; reactions are grouped by the KEGG pathway of their KEGG reaction, so a group may be only a fragment of its pathway. Arrows are two-way because the pipeline did not curate directions.

1. 1-Deoxy-D-xylulose-5-phosphate pyruvate-lyase (carboxylating) (MNXR1819_i), EC 2.2.1.7
   H(+) + pyruvate + D-glyceraldehyde 3-phosphate <=> CO(2) + 1-deoxy-D-xylulose 5-phosphate(2-)  (intracellular)
   Genes: SOTONG1_00347 or MetaCyc_GJU4_350_MONOMER

2. 1-Deoxy-D-xylulose-5-phosphate isomeroreductase (MNXR1818_i), EC 1.1.1.267
   H(+) + NADPH + 1-deoxy-D-xylulose 5-phosphate(2-) <=> 2-C-methyl-D-erythritol 4-phosphate(2-) + NADP(+)  (intracellular)
   Genes: SOTONG1_00074 or MetaCyc_GJU4_75_MONOMER

3. CTP: 2-C-Methyl-D-erythritol 4-phosphate cytidylyltransferase (MNXR3483_i), EC 2.7.7.60
   H(+) + diphosphate(3-) + 4-CDP-2-C-methyl-D-erythritol(2-) <=> H(+) + 2-C-methyl-D-erythritol 4-phosphate(2-) + CTP(3-)  (intracellular)
   Genes: SOTONG1_00488 or MetaCyc_GJU4_490_MONOMER

4. dimethyallyl diphosphate:NADP+ oxidoreductase (MNXR57608_i), EC 1.17.1.2
   Dimethylallyl diphosphate + H2O + NADP(+) <=> H(+) + NADPH + 1-hydroxy-2-methyl-2-(E)-butenyl 4-diphosphate  (intracellular)
   Genes: SOTONG1_00918 or MetaCyc_GJU4_916_MONOMER

5. (E)-4-hydroxy-3-methylbut-2-en-1-yl-diphosphate:oxidized ferredoxin oxidoreductase (hydrating) (MNXR57061_i), EC 1.17.7.1
   H(+) + 2-C-methyl-D-erythritol 2,4-cyclic diphosphate(2-) + 2 reduced ferredoxin <=> 2 oxidized ferredoxin + H2O + 1-hydroxy-2-methyl-2-(E)-butenyl 4-diphosphate  (intracellular)
   Genes: SOTONG1_00059 or MetaCyc_GJU4_60_MONOMER

6. R08210 (MNXR55241_i), EC 1.17.1.2
   Dimethylallyl diphosphate + H2O + NAD(+) <=> H(+) + NADH(2-) + 1-hydroxy-2-methyl-2-(E)-butenyl 4-diphosphate  (intracellular)
   Genes: SOTONG1_00918

7. isopentenyl-diphosphate:NAD(P)+ oxidoreductase (MNXR57060_i), EC 1.17.1.2
   H2O + NADP(+) + Isopentenyl diphosphate <=> H(+) + NADPH + 1-hydroxy-2-methyl-2-(E)-butenyl 4-diphosphate  (intracellular)
   Genes: SOTONG1_00918 or MetaCyc_GJU4_916_MONOMER

8. isopentenyl-diphosphate:NAD+ oxidoreductase (MNXR55660_i), EC 1.17.1.2
   H2O + NAD(+) + Isopentenyl diphosphate <=> H(+) + NADH(2-) + 1-hydroxy-2-methyl-2-(E)-butenyl 4-diphosphate  (intracellular)
   Genes: SOTONG1_00918

9. ATP:4-(Cytidine 5'-diphospho)-2-C-methyl-D-erythritol 2-phosphotransferase (MNXR1102_i), EC 2.7.1.148
   H(+) + 4-CDP-2-C-methyl-D-erythritol 2-phosphate + ADP <=> 4-CDP-2-C-methyl-D-erythritol(2-) + ATP  (intracellular)
   Genes: SOTONG1_00858 or MetaCyc_GJU4_855_MONOMER

10. 2-Phospho-4-(cytidine 5'-diphospho)-2-C-methyl-D-erythritol CMP-lyase (cyclizing) (MNXR3474_i), EC 4.6.1.12
   4-CDP-2-C-methyl-D-erythritol 2-phosphate <=> 2-C-methyl-D-erythritol 2,4-cyclic diphosphate(2-) + CMP  (intracellular)
   Genes: SOTONG1_00459 or MetaCyc_GJU4_460_MONOMER

11. Isopentenyl-diphosphate delta3-delta2-isomerase (MNXR55657_i), EC 5.3.3.2
   Dimethylallyl diphosphate <=> Isopentenyl diphosphate  (intracellular)

12. GPPSYN-RXN (MNXR55238_i), EC 2.5.1.1, 2.5.1.10, 2.5.1.29
   Dimethylallyl diphosphate + Isopentenyl diphosphate <=> Geranyl diphosphate + diphosphate(3-)  (intracellular)
   Genes: SOTONG1_00664 or MetaCyc_GJU4_661_MONOMER

13. Geranyl-diphosphate:isopentenyl-diphosphate geranyltrans-transferase (MNXR55607_i), EC 2.5.1.1, 2.5.1.10, 2.5.1.29
   Geranyl diphosphate + Isopentenyl diphosphate <=> diphosphate(3-) + Farnesyl diphosphate  (intracellular)
   Genes: SOTONG1_00664

14. (2E,6E)-farnesyl-diphosphate:isopentenyl-diphosphate cistransferase (adding 8 isopentenyl units) (MNXR55990_i), EC 2.5.1.31
   Farnesyl diphosphate + 8 Isopentenyl diphosphate <=> 8 diphosphate(3-) + Undecaprenyl diphosphate  (intracellular)
   Genes: SOTONG1_00476 or MetaCyc_GJU4_477_MONOMER

15. trans,trans-Farnesyl-diphosphate:isopentenyl-diphosphate farnesyltranstransferase (MNXR55435_i), EC 2.5.1.29
   Farnesyl diphosphate + Isopentenyl diphosphate <=> diphosphate(3-) + Geranylgeranyl diphosphate  (intracellular)
   Genes: SOTONG1_00664

Genes: SOTONG1_00347, MetaCyc_GJU4_350_MONOMER, SOTONG1_00074, MetaCyc_GJU4_75_MONOMER, SOTONG1_00488, MetaCyc_GJU4_490_MONOMER, SOTONG1_00858, MetaCyc_GJU4_855_MONOMER, SOTONG1_00459, MetaCyc_GJU4_460_MONOMER, SOTONG1_00059, MetaCyc_GJU4_60_MONOMER, SOTONG1_00918, MetaCyc_GJU4_916_MONOMER, SOTONG1_00664, MetaCyc_GJU4_661_MONOMER, SOTONG1_00476, MetaCyc_GJU4_477_MONOMER